Folate biosynthesis in Xylanibacter ruminicola
Subsystem of 839.0 (lanl/friendlyNets), a genome-scale metabolic model of Xylanibacter ruminicola. It holds 13 reactions and 11 genes.
The model file names no subsystems; reactions are grouped by the subsystem or pathway that their identifiers have in BiGG, VMH, KEGG or MetaCyc, so a group may be only a fragment of its pathway.

- L-Glutamine + Chorismate ⇌ ADC + L-Glutamate in the cytosol. chorismate:L-glutamine aminotransferase (EC 2.6.1.85), encoded by QVJ80661.1.
- ATP + L-Glutamate + Dihydropteroate → ADP + Phosphate + H+ + Dihydrofolate in the cytosol. 7,8-dihydropteroate:L-glutamate ligase (ADP-forming) (EC 6.3.2.12, 6.3.2.17), encoded by QVJ81595.1 and QVJ81595.1.
- ATP + L-Glutamate + Tetrahydrofolate → THF-L-glutamate + ADP + Phosphate + H+ in the cytosol. Tetrahydrofolate:L-glutamate gamma-ligase (ADP-forming) (EC 6.3.2.17), encoded by QVJ81595.1.
- H2O + GTP → Formamidopyrimidine nucleoside triphosphate in the cytosol. GTP 8,9-hydrolase (EC 3.5.4.16), encoded by QVJ80303.1.
- Formamidopyrimidine nucleoside triphosphate + H2O ⇌ 2,5-Diaminopyrimidine nucleoside triphosphate + Formate + H+ in the cytosol. formamidopyrimidine nucleoside triphosphate amidohydrolase (EC 3.5.4.16), encoded by QVJ80303.1.
- 2,5-Diaminopyrimidine nucleoside triphosphate ⇌ 2,5-Diamino-6-(5'-triphosphoryl-3',4'-trihydroxy-2'-oxopentyl)- amino-4-oxopyrimidine in the cytosol. 2,5-Diaminopyrimidine nucleoside triphosphate mutase (EC 3.5.4.16), encoded by QVJ80303.1.
- 2,5-Diamino-6-(5'-triphosphoryl-3',4'-trihydroxy-2'-oxopentyl)- amino-4-oxopyrimidine → 7,8-Dihydroneopterin 3'-triphosphate + H2O in the cytosol. 2-Amino-4-hydroxy-6-(erythro-1,2,3-trihydroxypropyl) dihydropteridine triphosphate hydrolase (EC 3.5.4.16), encoded by QVJ81512.1 or QVJ80303.1.
- 3 H2O + 7,8-Dihydroneopterin 3'-triphosphate → 3 Phosphate + 3 H+ + Dihydroneopterin in the cytosol. 2-Amino-4-hydroxy-6-(erythro-1,2,3-trihydroxypropyl) dihydropteridine triphosphate phosphohydrolase (alkaline optimum) (EC 3.1.3.1), encoded by QVJ80427.1 or QVJ81161.1.
- Dihydroneopterin ⇌ Glycolaldehyde + 6-hydroxymethyl dihydropterin in the cytosol. 2-amino-4-hydroxy-6-(D-erythro-1,2,3-trihydroxypropyl)-7,8-dihydropteridine glycolaldehyde-lyase (EC 4.1.2.25), encoded by QVJ80820.1.
- ATP + 6-hydroxymethyl dihydropterin → AMP + H+ + 2-Amino-4-hydroxy-6-hydroxymethyl-7-8-dihydropteridinediphosphate in the cytosol. ATP:2-amino-4-hydroxy-6-hydroxymethyl-7,8-dihydropteridine 6'-pyrophosphotransferase (EC 2.7.6.3), encoded by QVJ81085.1 or QVJ80323.1.
- ABEE + 2-Amino-4-hydroxy-6-hydroxymethyl-7-8-dihydropteridinediphosphate → PPi + H+ + Dihydropteroate in the cytosol. 2-amino-4-hydroxy-6-hydroxymethyl-7,8-dihydropteridine-diphosphate:4-aminobenzoate 2-amino-4-hydroxydihydropteridine-6-methenyltransferase (EC 2.5.1.15), encoded by QVJ79977.1 or QVJ81085.1 or QVJ80323.1.
- ABEE + 6-hydroxymethyl dihydropterin ⇌ H2O + Dihydropteroate in the cytosol. 2-amino-4-hydroxy-6-hydroxymethyl-7,8-dihydropteridine:4-aminobenzoate 2-amino-4-hydroxydihydropteridine-6-methenyltransferase (EC 2.5.1.15), encoded by QVJ79977.1 or QVJ81085.1 or QVJ80323.1.
- Base Q + 2 NADP ⇌ 7-Cyano-7-deazaguanine + 2 NADPH + 3 H+ in the cytosol. 7-aminomethyl-7-carbaguanine:NADP+ oxidoreductase (EC 1.7.1.13), encoded by QVJ81740.1.

Genes: QVJ79977.1, QVJ81085.1, QVJ80323.1, QVJ80820.1, QVJ81512.1, QVJ80303.1, QVJ80427.1, QVJ81161.1, QVJ80661.1, QVJ81595.1, QVJ81740.1